AGORA2 Streptococcus pneumoniae GA60190: Urea cycle
Organism: Streptococcus pneumoniae GA60190
4 reactions and 2 genes.

- L-Glutamate 5-semialdehyde → 1-Pyrroline-5-carboxylate + H2O + H+ in the cytosol. L-Glutamate 5-Semialdehyde Dehydratase (Spontaneous), no gene assigned.
- Carbamoyl phosphate + Ornithine ⇌ L-citrulline + H+ + phosphate in the cytosol. ornithine carbamoyltransferase (EC 2.1.3.3), encoded by 1105120.3.2068_21.peg.
- H+ + Ornithine → CO2 + Putrescine in the cytosol. Ornithine Decarboxylase (EC 4.1.1.17), no gene assigned.
- S-Adenosylmethioninamine + Putrescine → 5-Methylthioadenosine + H+ + Spermidine in the cytosol. Spermidine Synthase (EC 2.5.1.16), encoded by CN14_RS07435.

Genes: 1105120.3.2068_21.peg, CN14_RS07435